Glycerophospholipid metabolism in Oligella urethralis
Subsystem of 90245.4 (emmamglass/Bacterial_Pathogens_GENRE_Database), a genome-scale metabolic model of Oligella urethralis. It holds 17 reactions and 14 genes.
The model file names no subsystems; reactions are grouped by the subsystem or pathway that their identifiers have in BiGG, VMH, KEGG or MetaCyc, so a group may be only a fragment of its pathway.
Gene identifiers with a prefix, such as hadh:FRZ61_08960, appear to be sequence matches in KEGG and can belong to other species.

1. 2-Acyl-sn-glycero-3-phosphoethanolamine O-acyltransferase (rxn06803_c), EC 2.3.1.40
   L-1-Lysophosphatidylethanolamine + Acyl-[acyl-carrier protein] <-> Phosphatidylethanolamine + ACP  (cytosol)
   Genes: hadh:FRZ61_08960

2. S-Adenosyl-L-methionine:phosphatidylethanolamine N-methyltransferase (rxn06091_c), EC 2.1.1.17
   Phosphatidylethanolamine + S-Adenosyl-L-methionine <-> Phosphatidyl-N-methylethanolamine + S-Adenosyl-homocysteine + H+  (cytosol)
   Genes: ntm:BTDUT50_09990

3. S-Adenosyl-L-Methionine:Phosphatidyl-N-Dimethylethanolamine N-Methyltransferase (rxn32753_c), EC 2.1.1.71
   Phosphatidyl-N-dimethylethanolamine + S-Adenosyl-L-methionine <-> Lecithin + S-Adenosyl-homocysteine + H+  (cytosol)
   Genes: ntm:BTDUT50_09990

4. Phosphatidyl-N-Methylethanolamine N-Methyltransferase (rxn33063_c), EC 2.1.1.71
   S-Adenosyl-L-methionine + Phosphatidyl-N-methylethanolamine <-> S-Adenosyl-homocysteine + H+ + Phosphatidyl-N-dimethylethanolamine  (cytosol)
   Genes: ntm:BTDUT50_09990

5. S-adenosylmethionine:diacylglycerylhomoserine N-methyltransferase (diacylglyceryl-N,N,N-trimethylhomoserine-forming) (rxn15943_c)
   DGHS + 3 S-Adenosyl-L-methionine <-> DGTS + 3 S-Adenosyl-homocysteine + 3 H+  (cytosol)
   Genes: sami:SAMIE_1007730

6. Phosphatidylcholine phosphatidohydrolase (rxn05963_c), EC 3.1.4.4
   H2O + Lecithin <-> Choline + H+ + 1,2-diacyl-sn-glycerol 3-phosphate  (cytosol)
   Genes: pve:UC34_13150

7. Phosphatidylethanolamine phosphatidohydrolase (rxn06086_c), EC 3.1.4.4
   H2O + Phosphatidylethanolamine <-> 1,2-diacyl-sn-glycerol 3-phosphate + H+ + Aminoethanol  (cytosol)
   Genes: pve:UC34_13150

8. CTP:phosphatidate cytidyltransferase (rxn06043_c), EC 2.7.7.41
   CTP + 1,2-diacyl-sn-glycerol 3-phosphate <-> PPi + CDP-diacylglycerol  (cytosol)
   Genes: our:CEQ07_05925

9. Cdp-Diacylglycerol:Phosphatidylglycerol 3-Phosphatidyltransferase (rxn06081_c), EC 2.7.8.-
   CDP-diacylglycerol + Phosphatidylglycerol <-> Cardiolipin + CMP + H+  (cytosol)
   Genes: our:CEQ07_07670

10. cardiolipin synthase (rxn07267_c), EC 2.7.8.-
   2 Phosphatidylglycerol <-> Glycerol + Cardiolipin  (cytosol)
   Genes: xph:XppCFBP6546_13635 or our:CEQ07_02500

11. Phsophatidyl-L-serine carboxy-lyase (rxn06090_c), EC 4.1.1.65
   H+ + ps_BS <-> CO2 + Phosphatidylethanolamine  (cytosol)
   Genes: our:CEQ07_09360

12. Glycerophosphodiester phosphodiesterase (Glycerophosphoethanolamine) (rxn29959_c), EC 3.1.4.2, 3.1.4.46
   Glycerophosphoethanolamine + H2O -> H+ + Glycerol-3-phosphate + Aminoethanol  (cytosol)
   Genes: glp:Glo7428_3320

13. RXN-6841 (rxn28327_c), EC 1.1.5.3, 1.1.99.5
   Glycerol-3-phosphate + FAD <-> Glycerone-phosphate + FADH2  (cytosol)
   Genes: sat:SYN_02446

14. 1.1.1.8-RXN (rxn37873_c), EC 1.1.1.94
   NAD + Glycerol-3-phosphate <-> NADH + H+ + Glycerone-phosphate  (cytosol)
   Genes: our:CEQ07_01550

15. Glycerol-3-Phosphate Dehydrogenase (Nad(P)+)-(Nadp) (rxn31786_c), EC 1.1.1.94
   NADP + Glycerol-3-phosphate <-> NADPH + H+ + Glycerone-phosphate  (cytosol)
   Genes: our:CEQ07_01550

16. Sn-Glycero-3-Phosphocholine Glycerophosphohydrolase (rxn33398_c), EC 3.1.4.2, 3.1.4.46
   Glycerophosphocholine + H2O -> H+ + Glycerol-3-phosphate + Choline  (cytosol)
   Genes: glp:Glo7428_3320

17. Phosphatidylglycerophosphate phosphohydrolase (rxn06080_c), EC 3.1.3.27
   Phosphatidylglycerophosphate + H2O <-> Phosphate + Phosphatidylglycerol  (cytosol)
   Genes: our:CEQ07_09590 or app:CAP2UW1_1474

Genes: ntm:BTDUT50_09990, pve:UC34_13150, hadh:FRZ61_08960, sat:SYN_02446, xph:XppCFBP6546_13635, our:CEQ07_02500, glp:Glo7428_3320, our:CEQ07_09590, app:CAP2UW1_1474, our:CEQ07_05925, sami:SAMIE_1007730, our:CEQ07_09360, our:CEQ07_07670, our:CEQ07_01550